# De Novo Triacylglycerol Biosynthesis TG(22:0/18:0/a-13:0) (SMP0109862, PW110905)

Organism: Bos taurus
Category: Metabolic
Propagated by homology from PW037044

## Description
A triglyceride (TG, triacylglycerol, TAG, or triacylglyceride) is an ester derived from glycerol and three fatty acids. Triglycerides are the main constituents of body fat in humans and other animals, as well as vegetable fat. They are also present in the blood to enable the bidirectional transference of adipose fat and blood glucose from the liver, and are a major component of human skin oils (Wikipedia). De novo biosynthesis of triglycerides is also known as the phosphatidic acid pathway, and it is mainly associated with the liver and adipose tissue. All membrane-localized enzymes are coloured dark green in the image. First, dihydroxyacetone phosphate (or glycerone phosphate) from glycolysis is used by the cytosolic enzyme glycerol-3-phosphate dehydrogenase [NAD(+)] to synthesize sn-glycerol 3-phosphate. Second, the mitochondrial outer membrane enzyme glycerol-3-phosphate acyltransferase esterifies an acyl-group to the sn-1 position of sn-glycerol 3-phosphate to form 1-acyl-sn-glycerol 3-phosphate (lysophosphatidic acid or LPA). The next three steps are localized to the endoplasmic reticulum membrane. The enzyme 1-acyl-sn-glycerol-3-phosphate acyltransferase converts LPA into phosphatidic acid (1,2-diacyl-sn-glycerol 3-phosphate) by esterifying an acyl-group to the sn-2 position of the glycerol backbone. Next, magnesium-dependent phosphatidate phosphatase catalyzes the conversion of phosphatidic acid into diacylglycerol. Last, the enzyme diacylglycerol O-acyltransferase synthesizes triacylglycerol from diacylglycerol and a fatty acyl-CoA.

## Reactions
1. NADH + Dihydroxyacetone phosphate + Hydrogen Ion => NAD + Glycerol 3-phosphate; catalyst: Glycerol-3-phosphate dehydrogenase [NAD(+)], cytoplasmic (GPD1)
2. Docosanoyl-CoA + Glycerol 3-phosphate => Coenzyme A + LPA(22:0/0:0); catalyst: Dihydroxyacetone phosphate acyltransferase (GNPAT)
3. Transport: LPA(22:0/0:0) [Mitochondrial Outer Membrane] => LPA(22:0/0:0) [Endoplasmic Reticulum Membrane]
4. Stearoyl-CoA + LPA(22:0/0:0) => Coenzyme A + PA(22:0/18:0); catalyst: 1-acyl-sn-glycerol-3-phosphate acyltransferase alpha (AGPAT1)
5. Water + PA(22:0/18:0) => DG(22:0/18:0/0:0) + Phosphate; catalyst: Lipin 1 (LPIN1)
6. Anteisotridecanoyl-CoA + DG(22:0/18:0/0:0) => Coenzyme A + TG(22:0/18:0/a-13:0); catalyst: Diacylglycerol O-acyltransferase 1 (DGAT1)

## Linked pathways
Glycolysis via Dihydroxyacetone phosphate

## Proteins
Glycerol-3-phosphate dehydrogenase [NAD(+)], cytoplasmic (GPD1, Q5EA88); Dihydroxyacetone phosphate acyltransferase (GNPAT, A4IF87); Lipin 1 (LPIN1, E1BPE8); Diacylglycerol O-acyltransferase 1 (DGAT1, Q8MK44); 1-acyl-sn-glycerol-3-phosphate acyltransferase alpha (AGPAT1, Q95JH2)

## Metabolites
Anteisotridecanoyl-CoA; Coenzyme A; DG(22:0/18:0/0:0); Dihydroxyacetone phosphate; Docosanoyl-CoA; Glycerol 3-phosphate; Hydrogen Ion; LPA(22:0/0:0); NAD; NADH; PA(22:0/18:0); Phosphate; Stearoyl-CoA; TG(22:0/18:0/a-13:0); Water

## References
PMID 8944226